One subsystem of Recon4_OVCA (SysBioChalmers/EnzymeConstrained_humanModels), a genome-scale metabolic model of Homo sapiens: 13 reactions and 24 genes.

1. HMR_4402, EC 2.7.1.52
   6-deoxy-L-galactose + ATP ⇌ ADP + L-fucose-1-phosphate  (cytosol)
   Genes: FCSK

2. HMR_4401, EC 2.7.7.30
   GDP-L-fucose + PPi ⇌ GTP + L-fucose-1-phosphate  (cytosol)
   Genes: FPGT

3. HMR_4297, EC 2.7.1.105
   ATP + fructose-6-phosphate → ADP + fructose-2,6-bisphosphate  (cytosol)
   Genes: PFKFB4 or PFKFB2 or PFKFB3

4. HMR_4315, EC 1.1.1.14
   D-glucitol + NAD+ ⇌ fructose + H+ + NADH  (cytosol)
   Genes: SORD

5. HMR_4319, EC 2.7.1.1
   ATP + fructose → ADP + fructose-6-phosphate  (cytosol)
   Genes: HKDC1 or HK1 or HK2 or HK3

6. HMR_4383, EC 5.3.1.8
   fructose-6-phosphate ⇌ mannose-6-phosphate  (cytosol)
   Genes: MPI

7. HMR_4385, EC 5.4.2.8
   mannose-6-phosphate → mannose-1-phosphate  (cytosol)
   Genes: POLR3H or PMM1 or ENSG00000140650

8. HMR_4386, EC 2.7.7.22, 2.7.7.13
   GDP + mannose-1-phosphate → GDP-mannose + Pi  (cytosol)
   Genes: GMPPA or RNF123 or GMPPB or AMIGO3

9. HMR_4399, EC 4.2.1.47
   GDP-mannose → GDP-4-dehydro-6-deoxy-D-mannose + H2O  (cytosol)
   Genes: GMDS

10. HMR_4400, EC 1.1.1.271
   GDP-4-dehydro-6-deoxy-D-mannose + H+ + NADH → GDP-L-fucose + NAD+  (cytosol)
   Genes: GFUS

11. HMR_4387, EC 2.7.7.13
   GTP + mannose-1-phosphate → GDP-mannose + PPi  (cytosol)
   Genes: GMPPA or GMPPB

12. HMR_4316, EC 1.1.1.21
   D-glucitol + NADP+ ⇌ glucose + H+ + NADPH  (cytosol)
   Genes: AKR1B1 or AKR1B10

13. D-Sorbitol Reductase, EC 1.1.1.21
   glucose + H+ + NADPH → D-glucitol + NADP+  (cytosol)
   Genes: AKR7A2 or AKR1B1 or AKR1A1
   Evidence: PMID 12071861, 9823300

Genes: PFKFB4, PFKFB2, PFKFB3, SORD, AKR1B1, AKR1B10, HKDC1, HK1, HK2, HK3, MPI, POLR3H, PMM1, ENSG00000140650, GMPPA, RNF123, GMPPB, AMIGO3, GMDS, GFUS, FPGT, FCSK, AKR7A2, AKR1A1

Subsystem: Fructose and mannose metabolism